Pyruvate metabolism in an organism or community that the file does not name
Subsystem of HNC47_without_fbc (Kange2014/dGSMEF), a genome-scale metabolic model of an organism or community that the file does not name. It holds 12 reactions and 30 genes.
The model file names no subsystems; reactions are grouped by the subsystem or pathway that their identifiers have in BiGG, VMH, KEGG or MetaCyc, so a group may be only a fragment of its pathway.

1. Acetate kinase (ACKr), EC 2.7.2.1, 2.7.2.15
   Acetate + ATP <=> ADP + Acetyl phosphate  (cytosol)
   Genes: HNC47_03018 or HNC47_02241 or HNC47_01847

2. Phosphotransacetylase (PTAr), EC 2.3.1.8
   Phosphate + Acetyl-CoA <=> Acetyl phosphate + CoA  (cytosol)
   Genes: HNC47_02242 or HNC47_02377

3. Acetyl-CoA synthetase (ACS), EC 6.2.1.1
   CoA + ATP + Acetate => Acetyl-CoA + Diphosphate + AMP  (cytosol)
   Genes: HNC47_04060

4. Acetaldehyde dehydrogenase (acetylating) (ACALD), EC 1.2.1.10
   CoA + Acetaldehyde + NAD+ <=> Acetyl-CoA + H+ + NADH  (cytosol)
   Genes: HNC47_00326 or HNC47_01229

5. Pyruvate synthase (POR5)
   CoA + 2 Flavodoxin semi oxidized + Pyruvate <=> Acetyl-CoA + H+ + 2 Flavodoxin reduced + CO2  (cytosol)
   Genes: (HNC47_00665 and HNC47_01374) or (HNC47_02785 and HNC47_01374)

6. Alcohol dehydrogenase (ethanol) (ALCD2x), EC 1.1.1.1, 1.1.1.71
   Ethanol + NAD+ <=> Acetaldehyde + H+ + NADH  (cytosol)
   Genes: HNC47_01464 or HNC47_01229 or HNC47_00331

7. D-lactate dehydrogenase (LDH_D), EC 1.1.1.28
   D-Lactate + NAD+ <=> H+ + Pyruvate + NADH  (cytosol)
   Genes: HNC47_02079 or HNC47_01377

8. Pyruvate formate lyase (PFL), EC 2.3.1.54
   Pyruvate + CoA => Formate + Acetyl-CoA  (cytosol)
   Genes: (HNC47_00905 and HNC47_00906) or (HNC47_00905 and HNC47_03017) or (HNC47_03928 and HNC47_03929) or ((HNC47_00905 and HNC47_00906) and HNC47_02514)

9. Formate-hydrogen lyase (FHL)
   Formate + H+ => CO2 + H2  (cytosol)
   Genes: HNC47_04070 and HNC47_02624 and HNC47_02625 and HNC47_02626 and HNC47_02627 and HNC47_02628 and HNC47_02629 Closed in the default model.

10. Pyruvate flavodoxin oxidoreductase (PFOR), EC 1.2.7.-, 1.2.7.1
   CoA + H+ + Flavodoxin (oxidized) - obsolete + Pyruvate => Flavodoxin (reduced) - obsolete + Acetyl-CoA + CO2  (cytosol)
   Genes: (HNC47_00665 and HNC47_01374) or (HNC47_02785 and HNC47_01374)

11. (S)-Malate:(acceptor) oxidoreductase (DMALRED), EC 1.1.5.4
   L-Malate + FAD => Oxaloacetate + FADH2  (cytosol)
   Genes: HNC47_02157

12. Oxaloacetate decarboxylase (OAADC), EC 1.1.1.38, 1.1.1.40, 4.1.1.3
   H+ + Oxaloacetate => Pyruvate + CO2  (cytosol)
   Genes: HNC47_01848

Genes: HNC47_00326, HNC47_01229, HNC47_03018, HNC47_02241, HNC47_01847, HNC47_04060, HNC47_01464, HNC47_00331, HNC47_04070, HNC47_02624, HNC47_02625, HNC47_02626, HNC47_02627, HNC47_02628, HNC47_02629, HNC47_02079, HNC47_01377, HNC47_01848, HNC47_00905, HNC47_00906, HNC47_03017, HNC47_03928, HNC47_03929, HNC47_02514, HNC47_00665, HNC47_01374, HNC47_02785, HNC47_02242, HNC47_02377, HNC47_02157